One subsystem of AGORA2 Bacteroides vulgatus ERR2230095, a genome-scale metabolic model of Bacteroides vulgatus ERR2230095, version 2.01: 30 reactions and 11 genes.

reaction | equation | compartment | EC | gene rule | PMID
3-deoxy-D-manno-octulosonic-acid 8-phosphate synthease, reversible | D-Arabinose 5-phosphate + H2O + Phosphoenolpyruvate ⇌ 3-Deoxy-D-manno-octulosonate 8-phosphate + phosphate | cytosol | 2.5.1.55 | ERR2230095.contigs.RAST.CDS.900 | -
3-deoxy-manno-octulosonate-8-phosphatase | H2O + 3-Deoxy-D-manno-octulosonate 8-phosphate → 3-Deoxy-D-manno-2-octulosonate + phosphate | cytosol | 3.1.3.45 | ERR2230095.contigs.RAST.CDS.3464 | -
3-deoxy-manno-octulosonate cytidylyltransferase | CTP + 3-Deoxy-D-manno-2-octulosonate → CMP-3-deoxy-D-manno-octulosonate + Diphosphate | cytosol | 2.7.7.38 | ERR2230095.contigs.RAST.CDS.2871 or ERR2230095.contigs.RAST.CDS.1566 | -
3-deoxy-D-manno-octulosonic acid transferase | CMP-3-deoxy-D-manno-octulosonate + KDO-lipid IV(A) ⇌ CMP + H+ + KDO(2)-lipid IV(A) | cytosol | 2.4.99.13 | - | -
Endotoxin Synthesis (lauroyl transferase) | Dodecanoyl-ACP (n-C12:0ACP) + KDO(2)-lipid IV(A) → acyl carrier protein + KDO(2)-lipid IV(A) with laurate | cytosol | 2.3.1.- | ERR2230095.contigs.RAST.CDS.4592 | -
Endotoxin Synthesis (myristoyl transferase) | KDO(2)-lipid IV(A) with laurate + Myristoyl-ACP (n-C14:0ACP) → acyl carrier protein + KDO(2)-lipid (A) | cytosol | 2.3.1.- | - | -
heptosyltransferase I (LPS core synthesis) | ADP-L-glycero-D-manno-heptose + KDO(2)-lipid (A) → ADP + H+ + heptosyl-kdo2-lipidA | cytosol | 2.4.1.- | - | -
heptosyltransferase II (LPS core synthesis) | ADP-L-glycero-D-manno-heptose + heptosyl-kdo2-lipidA → ADP + H+ + heptosyl-heptosyl-kdo2-lipidA | cytosol | 2.4.1.- | - | -
LPS heptose kinase I (LPS core synthesis) | ATP + heptosyl-heptosyl-kdo2-lipidA → ADP + H+ + phospho-heptosyl-heptosyl-kdo2-lipidA | cytosol | 2.7.1.166 | - | -
heptosyltransferase III (LPS core synthesis) | ADP-L-glycero-D-manno-heptose + phospho-heptosyl-heptosyl-kdo2-lipidA → ADP + H+ + heptosyl-phospho-heptosyl-heptosyl-kdo2-lipidA | cytosol | 2.4.1.- | - | -
LPS heptose kinase II (LPS core synthesis) | ATP + heptosyl-phospho-heptosyl-heptosyl-kdo2-lipidA → ADP + H+ + phospho-heptosyl-phospho-heptosyl-heptosyl-kdo2-lipidA | cytosol | 2.7.1.167 | - | -
3-deoxy-D-manno-octulosonic acid transferase III (LPS core biosynthesis) | CMP-3-deoxy-D-manno-octulosonate + phospho-heptosyl-phospho-heptosyl-heptosyl-kdo2-lipidA → CMP + H+ + kdo-phospho-heptosyl-phospho-heptosyl-heptosyl-kdo2-lipidA | cytosol | 2.4.99.12 | - | -
rhamnosyltransferase I (LPS core biosynthesis) | dTDP-L-rhamnose + kdo-phospho-heptosyl-phospho-heptosyl-heptosyl-kdo2-lipidA → dTDP + H+ + inner core oligosaccharide lipid A (E coli) | cytosol | 2.4.1.- | - | -
glucosyltransferase I (LPS core synthesis) | inner core oligosaccharide lipid A (E coli) + UDPglucose → glucosyl-inner core oligosaccharide lipid A + H+ + UDP | cytosol | 2.4.1.- | - | -
galactosyltransferase I (LPS core synthesis) | glucosyl-inner core oligosaccharide lipid A + UDPglucose → galactosyl-glucosyl-inner core oligosaccharide lipid A + H+ + UDP | cytosol | 2.4.1.- | - | -
glucosyltransferase II (LPS core synthesis) | galactosyl-glucosyl-inner core oligosaccharide lipid A + UDPglucose → glucosyl-galactosyl-glucosyl-inner core oligosaccharide lipid A + H+ + UDP | cytosol | 2.4.1.- | - | -
glucosyltransferase III (LPS core synthesis) | glucosyl-galactosyl-glucosyl-inner core oligosaccharide lipid A + UDPglucose → glucosyl-glucosyl-galactosyl-glucosyl-inner core oligosaccharide lipid A + H+ + UDP | cytosol | 2.4.1.- | - | -
heptosyltransferase IV (LPS core synthesis) | ADP-L-glycero-D-manno-heptose + glucosyl-glucosyl-galactosyl-glucosyl-inner core oligosaccharide lipid A → ADP + core oligosaccharide lipid A + H+ | cytosol | 2.4.1.56 | - | -
3-deoxy-D-manno-octulosonic acid transferase | CMP-3-deoxy-D-manno-octulosonate + 2,3,23-Tetrakis(beta-hydroxymyristoyl)-D-glucosaminyl-1,6-beta-D-glucosamine 1,4-bisphosphate → CMP + H+ + KDO-lipid IV(A) | cytosol | 2.4.99.12 | - | -
sedoheptulose 7-phosphate isomerase (reversible) | Sedoheptulose 7-phosphate ⇌ D-Glycero-D-manno-heptose 7-phosphate | cytosol | 5.3.1.- | - | -
D-glycero-D-manno-heptose 7-phosphate kinase | ATP + D-Glycero-D-manno-heptose 7-phosphate → ADP + D-Glycero-D-manno-heptose 1,7-bisphosphate + H+ | cytosol | 2.7.1.167, 2.7.7.70 | - | -
D-glycero-D-manno-heptose 1,7-bisphosphate phosphatase | D-Glycero-D-manno-heptose 1,7-bisphosphate + H2O → D-Glycero-D-manno-heptose 1-phosphate + phosphate | cytosol | 3.1.3.82, 3.1.3.83 | - | -
D-glycero-D-manno-hepose 1-phosphate adenyltransferase | ATP + D-Glycero-D-manno-heptose 1-phosphate + H+ → ADP-D-glycero-D-manno-heptose + Diphosphate | cytosol | 2.7.1.167, 2.7.7.70 | - | -
ADP-D-glycero-D-manno-heptose epimerase | ADP-D-glycero-D-manno-heptose → ADP-L-glycero-D-manno-heptose | cytosol | 5.1.3.20 | - | -
dTDP-4-dehydrorhamnose reductase, reversible | dTDP-4-dehydro-6-deoxy-L-mannose(2-) + H+ + NADPH ⇌ dTDP-L-rhamnose + NADP+ | cytosol | 1.1.1.133 | ERR2230095.contigs.RAST.CDS.2567 or ERR2230095.contigs.RAST.CDS.3538 | -
UDP-3-O-acetylglucosamine deacetylase | H2O + UDP-3-O-(3-hydroxytetradecanoyl)-N-acetylglucosamine → Acetate + UDP-3-O-(3-hydroxytetradecanoyl)-D-glucosamine | cytosol | 3.5.1.108 | - | -
UDP-3-O-(3-hydroxymyristoyl)glucosamine acyltransferase | (R)-3-Hydroxytetradecanoyl-[acyl-carrier protein] + UDP-3-O-(3-hydroxytetradecanoyl)-D-glucosamine → acyl carrier protein + H+ + UDP-2,3-bis(3-hydroxytetradecanoyl)glucosamine | cytosol | 2.3.1.191 | ERR2230095.contigs.RAST.CDS.2547 | -
Lipid A disaccaride synthase | 2,3-Bis(3-hydroxytetradecanoyl)-beta-D-glucosaminyl 1-phosphate + UDP-2,3-bis(3-hydroxytetradecanoyl)glucosamine → H+ + Lipid A Disaccharide + UDP | cytosol | 2.4.1.182 | ERR2230095.contigs.RAST.CDS.411 | -
Tetraacyldisaccharide 4kinase | ATP + Lipid A Disaccharide → ADP + H+ + 2,3,23-Tetrakis(beta-hydroxymyristoyl)-D-glucosaminyl-1,6-beta-D-glucosamine 1,4-bisphosphate | cytosol | 2.7.1.130 | ERR2230095.contigs.RAST.CDS.141 | -
UDP-sugar hydrolase | H2O + UDP-2,3-bis(3-hydroxytetradecanoyl)glucosamine → 2 H+ + 2,3-Bis(3-hydroxytetradecanoyl)-beta-D-glucosaminyl 1-phosphate + UMP | cytosol | 3.6.1.45 | ERR2230095.contigs.RAST.CDS.1331 | -

Subsystem: Lipopolysaccharide biosynthesis